Cardiolipin Biosynthesis CL(10:0/18:2(9Z,11Z)/i-20:0/23:0) (SMP0178838)

Organism: Homo sapiens
Category: Metabolite Pathway / Metabolic

Description
Cardiolipin (CL) is an important component of the inner mitochondrial membrane where it constitutes about 20% of the total lipid composition. It is essential for the optimal function of numerous enzymes that are involved in mitochondrial energy metabolism (Wikipedia). Cardiolipin biosynthesis occurs mainly in the mitochondria, but there also exists an alternative synthesis route for CDP-diacylglycerol that takes place in the endoplasmic reticulum. This second route may supplement this pathway. All membrane-localized enzymes are coloured dark green in the image. First, dihydroxyacetone phosphate (or glycerone phosphate) from glycolysis is used by the cytosolic enzyme glycerol-3-phosphate dehydrogenase [NAD(+)] to synthesize sn-glycerol 3-phosphate. Second, the mitochondrial outer membrane enzyme glycerol-3-phosphate acyltransferase esterifies an acyl-group to the sn-1 position of sn-glycerol 3-phosphate to form 1-acyl-sn-glycerol 3-phosphate (lysophosphatidic acid or LPA). Third, the enzyme 1-acyl-sn-glycerol-3-phosphate acyltransferase converts LPA into phosphatidic acid (PA or 1,2-diacyl-sn-glycerol 3-phosphate) by esterifying an acyl-group to the sn-2 position of the glycerol backbone. PA is then transferred to the inner mitochondrial membrane to continue cardiolipin synthesis. Fourth, magnesium-dependent phosphatidate cytidylyltransferase catalyzes the conversion of PA into CDP-diacylglycerol. Fifth, CDP-diacylglycerol--glycerol-3-phosphate 3-phosphatidyltransferase synthesizes phosphatidylglycerophosphate (PGP). Sixth, phosphatidylglycerophosphatase and protein-tyrosine phosphatase dephosphorylates PGP to form phosphatidylglycerol (PG). Last, cardiolipin synthase catalyzes the synthesis of cardiolipin by transferring a phosphatidyl group from a second CDP-diacylglycerol to PG. It requires a divalent metal cation cofactor.

Proteins
Glycerol-3-phosphate dehydrogenase [NAD(+)], cytoplasmic (GPD1, P21695); 1-Acyl-sn-glycerol-3-phosphate acyltransferase epsilon (AGPAT5, Q9NUQ2); Phosphatidate cytidylyltransferase 2 (CDS2, O95674); CDP-diacylglycerol--glycerol-3-phosphate 3-phosphatidyltransferase, mitochondrial (PGS1, Q32NB8); Phosphatidylglycerophosphatase and protein-tyrosine phosphatase 1 (PTPMT1, Q8WUK0); Glycerol-3-phosphate acyltransferase

Genes in the diagram
GPAM

Metabolites
(9Z,11Z)-Octadecadienoyl-CoA; Coenzyme A; Cytidine monophosphate; Cytidine triphosphate; Decanoyl-CoA; Dihydroxyacetone phosphate; Glycerol 3-phosphate; Hydrogen Ion; LysoPA(10:0/0:0); NAD; NADH; PG(16:0/16:0); Phosphate; Pyrophosphate; Water

Reactions among these elements
1. Dihydroxyacetone phosphate + NADH => Glycerol 3-phosphate + NAD; catalyst: Glycerol-3-phosphate dehydrogenase [NAD(+)], cytoplasmic (GPD1)
2. Decanoyl-CoA + Glycerol 3-phosphate => Coenzyme A + LysoPA(10:0/0:0); catalyst: Glycerol-3-phosphate acyltransferase (GPAM), glycerol-3-phosphate acyltransferase

References
PMID 16678169, PMID 21173190, PMID 22409430, PMID 16460752, PMID 24549054, PMID 7772607, PMID 14702039, PMID 17974005